Arginine and proline metabolism in Pseudomonas putida KT2440
Subsystem of Pseudomonas_SEED_model (Devlin-Moyer/macaw), a genome-scale metabolic model of Pseudomonas putida KT2440. It holds 36 reactions and 57 genes.
The model file names no subsystems; reactions are grouped by the subsystem or pathway that their identifiers have in BiGG, VMH, KEGG or MetaCyc, so a group may be only a fragment of its pathway.

1. trans-4-Hydroxy-L-proline 2-epimerase, EC 5.1.1.8
   trans-4-Hydroxy-L-proline <=> cis-4-Hydroxy-D-proline  (cytosol_0)
   Genes: PP_1258

2. Creatinine iminohydrolase, EC 3.5.4.1, 3.5.4.21
   H2O + H+ + Creatinine <=> NH3 + N-Methylhydantoin  (cytosol_0)
   Genes: PP_0516 or PP_0522 or PP_3813

3. 1-Pyrroline-4-hydroxy-2-carboxylate aminohydrolase (decyclizing), EC 3.5.4.22
   NH3 + 2,5-Dioxopentanoate => H2O + H+ + 1-Pyrroline-4-hydroxy-2-carboxylate  (cytosol_0)
   Genes: PP_1257 or PP_0514

4. gamma-glutamyl-gamma aminobutyric acid dehydrogenase, EC 1.2.1.-
   H2O + NADP + gamma-glutamyl-gamma-butyraldehyde => NADPH + 2 H+ + gamma-Glutamyl-GABA  (cytosol_0)
   Genes: PP_1147 or PP_1989

5. L-Arginine iminohydrolase, EC 3.5.3.6
   H2O + L-Arginine => NH3 + Citrulline  (cytosol_0)
   Genes: PP_1001 or PP_1001

6. N2-Acetyl-L-ornithine:2-oxoglutarate aminotransferase, EC 2.6.1.11
   2-Oxoglutarate + N-Acetylornithine <=> L-Glutamate + 2-Acetamido-5-oxopentanoate  (cytosol_0)
   Genes: PP_0372

7. N2-succinyl-L-ornithine:2-oxoglutarate 5-aminotransferase, EC 2.6.1.13, 2.6.1.81
   2-Oxoglutarate + N2-Succinyl-L-ornithine <=> L-Glutamate + N-Succinyl-L-glutamate 5-semialdehyde  (cytosol_0)
   Genes: PP_4481

8. ATP:L-glutamate 5-phosphotransferase, EC 2.7.2.11
   ATP + L-Glutamate <=> ADP + L-Glutamyl 5-phosphate  (cytosol_0)
   Genes: PP_0691

9. L glutamate 5 semialdehyde NADP plus 5 oxidoreductase phosphorylating, EC 1.2.1.41
   NADPH + H+ + L-Glutamyl 5-phosphate => NADP + Phosphate + L-Glutamate5-semialdehyde  (cytosol_0)
   Genes: PP_4811

10. L-glutamate 5-semialdehyde dehydratase (spontaneous)
   L-Glutamate5-semialdehyde => H2O + H+ + 1-Pyrroline-5-carboxylate  (cytosol_0)
   Genes: unknown gene

11. L-Proline:NADP+ 5-oxidoreductase, EC 1.5.1.2
   NADP + L-Proline <=> NADPH + 2 H+ + 1-Pyrroline-5-carboxylate  (cytosol_0)
   Genes: PP_3778 or PP_5095

12. L-Proline:NAD+ 5-oxidoreductase, EC 1.5.1.2
   NAD + L-Proline <=> NADH + 2 H+ + 1-Pyrroline-5-carboxylate  (cytosol_0)
   Genes: PP_3778 or PP_5095

13. L-Glutamate 5-semialdehyde:NAD+ oxidoreductase, EC 1.2.1.88, 1.5.1.12
   H2O + NAD + L-Glutamate5-semialdehyde => NADH + L-Glutamate + 2 H+  (cytosol_0)
   Genes: PP_4947

14. Acetyl-CoA:L-glutamate N-acetyltransferase, EC 2.3.1.1
   Acetyl-CoA + L-Glutamate => CoA + H+ + N-Acetyl-L-glutamate  (cytosol_0)
   Genes: PP_5185 or PP_1346

15. N2-Acetyl-L-ornithine:L-glutamate N-acetyltransferase, EC 2.3.1.35
   L-Glutamate + N-Acetylornithine <=> Ornithine + N-Acetyl-L-glutamate  (cytosol_0)
   Genes: PP_1346

16. L ornithine carboxy lyase putrescine forming, EC 4.1.1.17
   Ornithine + H+ => CO2 + Putrescine  (cytosol_0)
   Genes: PP_5227 or PP_2077

17. L ornithine ammonia lyase cyclizing L proline forming, EC 4.3.1.12
   Ornithine => NH3 + L-Proline  (cytosol_0)
   Genes: PP_3533 or PP_3190

18. proline racemase, EC 5.1.1.4
   L-Proline <=> D-Proline  (cytosol_0)
   Genes: PP_1258

19. N2-Acetyl-L-ornithine amidohydrolase, EC 3.5.1.14, 3.5.1.16
   H2O + N-Acetylornithine <=> Acetate + Ornithine  (cytosol_0)
   Genes: PP_5186 or PP_3571

20. L Arginine 4 aminobutanoate amidinotransferase, EC 2.1.4.1
   L-Arginine + GABA <=> Ornithine + 4-Guanidinobutanoate  (cytosol_0)
   Genes: PP_2168

21. Carbamoyl-phosphate:L-ornithine carbamoyltransferase, EC 2.1.3.3
   Ornithine + Carbamoylphosphate => Phosphate + H+ + Citrulline  (cytosol_0)
   Genes: PP_1000 or PP_1079

22. 4-Guanidinobutanoate amidinohydrolase, EC 3.5.3.7
   H2O + 4-Guanidinobutanoate <=> Urea + GABA  (cytosol_0)
   Genes: PP_3189

23. ATP:N-acetyl-L-glutamate 5-phosphotransferase, EC 2.7.2.8
   ATP + N-Acetyl-L-glutamate <=> ADP + n-acetylglutamyl-phosphate  (cytosol_0)
   Genes: PP_5289 or PP_5289

24. N acetyl L glutamate 5 semialdehyde NADP plus 5 oxidoreductase phosphrylating, EC 1.2.1.38
   NADPH + H+ + n-acetylglutamyl-phosphate => NADP + Phosphate + 2-Acetamido-5-oxopentanoate  (cytosol_0)
   Genes: PP_3633 or PP_0432

25. N-succinyl-L-glutamate amidohydrolase, EC 3.5.1.96
   H2O + N-Succinyl-L-glutamate <=> L-Glutamate + Succinate  (cytosol_0)
   Genes: PP_4475 or PP_4475

26. N-succinyl-L-glutamate 5-semialdehyde:NAD+ oxidoreductase, EC 1.2.1.-, 1.2.1.71
   H2O + NAD + N-Succinyl-L-glutamate 5-semialdehyde => NADH + 2 H+ + N-Succinyl-L-glutamate  (cytosol_0)
   Genes: PP_4478

27. 4-Guanidinobutanamide amidohydrolase, EC 3.5.1.4
   H2O + 4-Guanidinobutanamide => NH3 + 4-Guanidinobutanoate  (cytosol_0)
   Genes: PP_0859 or PP_0382 or PP_3846 or PP_4463

28. L arginine carboxy lyase agmatine forming, EC 4.1.1.19
   L-Arginine + H+ => CO2 + Agmatine  (cytosol_0)
   Genes: PP_0567

29. Agmatine amidinohydrolase, EC 3.5.3.11
   H2O + Agmatine => Urea + Putrescine  (cytosol_0)
   Genes: PP_2196

30. Agmatine iminohydrolase, EC 3.5.3.12
   H2O + Agmatine => NH3 + N-Carbamoylputrescine  (cytosol_0)
   Genes: PP_0266

31. carbamoyl-phosphate:N2-acetyl-L-ornithine carbamoyltransferase, EC 2.1.3.9
   Carbamoylphosphate + N-Acetylornithine => Phosphate + H+ + N-Acetyl-L-citrulline  (cytosol_0)
   Genes: PP_4965

32. 4-Aminobutyraldehyde:NAD+ oxidoreductase, EC 1.2.1.3
   H2O + NADP + 4-Aminobutanal => NADPH + 2 H+ + GABA  (cytosol_0)
   Genes: PP_5120 or PP_5278 or PP_3463 or PP_3646 or PP_2680 or PP_2487 or PP_2589 or PP_1948 or PP_0545

33. 4-aminobutanal:NAD+ 1-oxidoreductase, EC 1.2.1.-, 1.2.1.19, 1.2.1.3
   H2O + NAD + 4-Aminobutanal => NADH + 2 H+ + GABA  (cytosol_0)
   Genes: (PP_3646 or PP_2680 or PP_5278 or PP_3463 or PP_5120 or PP_2589 or PP_1948 or PP_0545 or PP_2487) or (PP_2801 or PP_1481) or (PP_1147 or PP_1989)

34. rxn05126, EC 1.2.1.-
   H2O + NAD + gamma-glutamyl-gamma-butyraldehyde => NADH + 2 H+ + gamma-Glutamyl-GABA  (cytosol_0)
   Genes: PP_1147 or PP_1989

35. N2-succinyl-L-arginine iminohydrolase (decarboxylating), EC 2.6.1.69, 3.5.3.23
   2 H2O + 2 H+ + N2-Succinyl-L-arginine => CO2 + 2 NH3 + N2-Succinyl-L-ornithine  (cytosol_0)
   Genes: PP_4477 or PP_1001

36. Urea-1-carboxylate amidohydrolase, EC 3.5.1.54
   H2O + 3 H+ + Allophanate => 2 CO2 + 2 NH3  (cytosol_0)
   Genes: (PP_4575 or PP_2922) and (PP_4576 or PP_2921)